# Ribosome - Pseudarthrobacter sp. L1SW
KEGG pathway psls03010
Organism: Pseudarthrobacter sp. L1SW (Prokaryotes > Bacteria > Actinomycetota > Pseudarthrobacter)
Genes are placed on KEGG's reference pathway by orthology. The organism may not use every step.
Only part of this genome's gene assignments is listed here.
Class: Genetic Information Processing > Translation

Genes
  KTR40_07205: 16S ribosomal RNA [K01977]
  KTR40_17965: 23S ribosomal RNA [K01980]
  rplA (KTR40_13450): large subunit ribosomal protein L1 [K02863]
  rplJ (KTR40_13435): large subunit ribosomal protein L10 [K02864]
  rplK (KTR40_13455): large subunit ribosomal protein L11 [K02867]
  rplN (KTR40_13320): large subunit ribosomal protein L14 [K02874]
  rplO (KTR40_13280): large subunit ribosomal protein L15 [K02876]
  rplP (KTR40_13335): large subunit ribosomal protein L16 [K02878]
  rplQ (KTR40_13230): large subunit ribosomal protein L17 [K02879]
  rplR (KTR40_13295): large subunit ribosomal protein L18 [K02881]
  rplT (KTR40_07055): large subunit ribosomal protein L20 [K02887]
  rplU (KTR40_10685): large subunit ribosomal protein L21 [K02888]
  rplV (KTR40_13345): large subunit ribosomal protein L22 [K02890]
  rplW (KTR40_13360): large subunit ribosomal protein L23 [K02892]
  rplX (KTR40_13315): large subunit ribosomal protein L24 [K02895]
  KTR40_05960: 50S ribosomal protein L25/general stress protein Ctc [K02897]
  rpmA (KTR40_10680): large subunit ribosomal protein L27 [K02899]
  rpmB (KTR40_18010): large subunit ribosomal protein L28 [K02902]
  rpmC (KTR40_13330): large subunit ribosomal protein L29 [K02904]
  rplC (KTR40_13370): large subunit ribosomal protein L3 [K02906]
  rpmD (KTR40_13285): large subunit ribosomal protein L30 [K02907]
  rpmF (KTR40_11165): large subunit ribosomal protein L32 [K02911]
  rpmG (KTR40_18005): large subunit ribosomal protein L33 [K02913]
  rpmH (KTR40_18970): large subunit ribosomal protein L34 [K02914]
  rpmI (KTR40_07050): large subunit ribosomal protein L35 [K02916]
  rpmJ (KTR40_13250): large subunit ribosomal protein L36 [K02919]
  ykgO (KTR40_17515): large subunit ribosomal protein L36 [K02919]
  rplE (KTR40_13310): large subunit ribosomal protein L5 [K02931]
  rplL (KTR40_13430): large subunit ribosomal protein L7/L12 [K02935]
  rplI (KTR40_18775): large subunit ribosomal protein L9 [K02939]
  rpsA (KTR40_08755): small subunit ribosomal protein S1 [K02945]
  rpsK (KTR40_13240): small subunit ribosomal protein S11 [K02948]
  rpsL (KTR40_13400): small subunit ribosomal protein S12 [K02950]
  rpsM (KTR40_13245): small subunit ribosomal protein S13 [K02952]
  rpsN (KTR40_18000): small subunit ribosomal protein S14 [K02954]
  rpsO (KTR40_06835): small subunit ribosomal protein S15 [K02956]
  rpsP (KTR40_11090): small subunit ribosomal protein S16 [K02959]
  rpsQ (KTR40_13325): small subunit ribosomal protein S17 [K02961]
  rpsR (KTR40_18780): small subunit ribosomal protein S18 [K02963]
  rpsS (KTR40_13350): small subunit ribosomal protein S19 [K02965]
  rpsB (KTR40_06530): small subunit ribosomal protein S2 [K02967]
  rpsC (KTR40_13340): small subunit ribosomal protein S3 [K02982]
  rpsD (KTR40_09890): small subunit ribosomal protein S4 [K02986]
  rpsE (KTR40_13290): small subunit ribosomal protein S5 [K02988]
  rpsF (KTR40_18790): small subunit ribosomal protein S6 [K02990]
  rpsG (KTR40_13395): small subunit ribosomal protein S7 [K02992]
  rpsH (KTR40_13305): small subunit ribosomal protein S8 [K02994]
  rpsI (KTR40_13110): small subunit ribosomal protein S9 [K02996]
